Benzoxazinoid biosynthesis in Desulfovibrio vulgaris (strain RCH1)
Subsystem of Path2Models BMID000000142578, a genome-scale metabolic model of Desulfovibrio vulgaris (strain RCH1). It holds 1 reaction and 1 gene.
The model assigns no subsystems; reactions are grouped by the KEGG pathway of their KEGG reaction, so a group may be only a fragment of its pathway. Arrows are two-way because the pipeline did not curate directions.

1. (1S,2R)-1-C-(indol-3-yl)glycerol 3-phosphate D-glyceraldehyde-3-phosphate-lyase (MNXR5141_i), EC 4.1.2.8, 4.2.1.20
   indole + D-glyceraldehyde 3-phosphate <-> (1S,2R)-1-C-(indol-3-yl)glycerol 3-phosphate(2-)  (intracellular)
   Genes: Deval_0432